One subsystem of ArabidopsisJuvenileLeafModel (emilpaulitz/PCM), a genome-scale metabolic model of Arabidopsis thaliana: 3 reactions.

- coumarin + H+ + NADPH <=> dihydrocoumarin + NADP+ in the plastid. RXN-8250 (EC 1.3.-.-), no gene assigned.
- NADPH + H+ + coumarin <=> dihydrocoumarin + NADP+ in the vacuole. RXN-8250 (EC 1.3.-.-), no gene assigned.
- NADPH + H+ + coumarin <=> NADP+ + dihydrocoumarin in the cytoplasm. RXN-8250 (EC 1.3.-.-), no gene assigned.

Subsystem: Coumarin metabolism (to melilotic acid)